Sulfur metabolism - Blattabacterium sp. (Blatta orientalis)
KEGG pathway bbq00920
Organism: Blattabacterium sp. (Blatta orientalis) (Prokaryotes > Bacteria > Bacteroidota > Blattabacterium)
Genes are placed on KEGG's reference pathway by orthology. The organism may not use every step.
Class: Metabolism > Energy metabolism

Sulfur is an essential element for life and the metabolism of organic sulfur compounds plays an important role in the global sulfur cycle. Sulfur occurs in various oxidation states ranging from +6 in sulfate to -2 in sulfide (H2S). Sulfate reduction can occur in both an energy consuming assimilatory pathway and an energy producing dissimilatory pathway. The assimilatory pathway, which is found in a wide range of organisms, produces reduced sulfur compounds for the biosynthesis of S-containing amino acids and does not lead to direct excretion of sulfide. In the dissimilatory pathway, which is restricted to obligatory anaerobic bacterial and archaeal lineages, sulfate (or sulfur) is the terminal electron acceptor of the respiratory chain producing large quantities of inorganic sulfide. Both pathways start from the activation of sulfate by reaction with ATP to form adenylyl sulfate (APS). In the assimilatory pathway APS is converted to 3'-phosphoadenylyl sulfate (PAPS) and then reduced to sulfite, and sulfite is further reduced to sulfide by the assimilatory sulfite reductase. In the dissimilatory pathway APS is directly reduced to sulfite, and sulfite is further reduced to sulfide by the dissimilatory sulfite reductase. The capacity for oxidation of sulfur is quite widespread among bacteria and archaea, comprising phototrophs and chemolithoautotrophs. The SOX (sulfur-oxidation) system is a well-known sulfur oxidation pathway and is found in both photosynthetic and non-photosynthetic sulfur-oxidizing bacteria. Green sulfur bacteria and purple sulfur bacteria carry out anoxygenic photosynthesis with reduced sulfur compounds such as sulfide and elemental sulfur, as well as thiosulfate (in some species with the SOX system), as the electron donor for photoautotrophic growth. In some chemolithoautotrophic sulfur oxidizers (such as Thiobacillus denitrificans), it has been suggested that dissimilatory sulfur reduction enzymes operate in the reverse direction, forming a sulfur oxidation pathway from sulfite to APS and then to sulfate.

## Cysteine biosynthesis, serine => cysteine (module M00021, complete in this genome)
1) L-Serine => O-Acetyl-L-serine. L-Serine + Acetyl-CoA <=> O-Acetyl-L-serine + CoA (R00586, EC 2.3.1.30). Catalysed by serine O-acetyltransferase: BLBBOR_277.
2) O-Acetyl-L-serine + Hydrogen sulfide => L-Cysteine. O-Acetyl-L-serine + Hydrogen sulfide <=> L-Cysteine + Acetate (R00897, EC 2.5.1.47). Catalysed by cysteine synthase: BLBBOR_278.

## Further reactions
- Sulfite <=> Hydrogen sulfide. Hydrogen sulfide + 3 NADP+ + 3 H2O <=> Sulfite + 3 NADPH + 3 H+ (R00858, EC 1.8.1.2). Catalysed by sulfite reductase (NADPH) flavoprotein alpha-component: BLBBOR_280.
- 3'-Phosphoadenylyl sulfate => Adenylyl sulfate. 3'-Phosphoadenylyl sulfate + H2O <=> Adenylyl sulfate + Orthophosphate (R00508, EC 3.1.3.7). Catalysed by bifunctional oligoribonuclease and PAP phosphatase NrnA: BLBBOR_466.
- L-Homocysteine => Hydrogen sulfide. L-Homocysteine + H2O <=> Hydrogen sulfide + Ammonia + 2-Oxobutanoate (R01283, EC 4.4.1.2). Catalysed by cystathionine gamma-lyase / homocysteine desulfhydrase: BLBBOR_564.

## Modules complete in this genome
- Cysteine biosynthesis, serine => cysteine (M00021)
